One subsystem of AGORA2 Vibrio fluvialis 560, a genome-scale metabolic model of Vibrio fluvialis 560, version 2.01: 3 reactions and 3 genes.

1. Hydroxymethylglutaryl CoA reductase (ir), EC 1.1.1.88
   2 H+ + Hydroxymethylglutaryl-CoA + 2 NADH -> CoA + (R)-mevalonate + 2 NAD+  (cytosol)
   Genes: g.244760.CDS.586

2. Mevalonate Kinase (ATP) Cytosol
   ATP + (R)-mevalonate -> (R)-5-phosphonatomevalonate(3-) + ADP + H+  (cytosol)
   Genes: g.244760.CDS.129

3. Isopentenyl-Diphosphate D-Isomerase, EC 5.3.3.2
   Isopentenyl diphosphate <-> Dimethylallyl diphosphate  (cytosol)
   Genes: g.244760.CDS.1998

Subsystem: Squalene and cholesterol synthesis